Photobacterium_sp_A22_bc66_testmultiplegenomes (TheMEMOLab/SalmonMicrobialGenomeAtlas_SMGA): Pyrimidine synthesis
Organism: an organism or community that the file does not name
22 reactions and 11 genes.

1. Carbamoyl-Phosphate Synthase (Glutamine-Hydrolysing), EC 6.3.5.5
   2 ATP + L-glutamine + H2O + Bicarbonate => 2 ADP + Carbamoyl phosphate + L-glutamate + 2 H+ + phosphate  (cytosol)
   Genes: Photobacterium_sp._A22_bc66__testmultiplegenomes.RAST.CDS.3393 and (Photobacterium_sp._A22_bc66__testmultiplegenomes.RAST.CDS.3395 or Photobacterium_sp._A22_bc66__testmultiplegenomes.RAST.CDS.3394)

2. aspartate carbamoyltransferase, EC 2.1.3.2
   L-aspartate + Carbamoyl phosphate => N-Carbamoyl-L-aspartate + H+ + phosphate  (cytosol)
   Genes: Photobacterium_sp._A22_bc66__testmultiplegenomes.RAST.CDS.3514 or Photobacterium_sp._A22_bc66__testmultiplegenomes.RAST.CDS.3515

3. Dihydroorotase, EC 3.5.2.3
   (S)-dihydroorotate + H2O <=> N-Carbamoyl-L-aspartate + H+  (cytosol)
   Genes: Photobacterium_sp._A22_bc66__testmultiplegenomes.RAST.CDS.1559

4. CTP Synthase (Glutamine), EC 6.3.4.2
   ATP + L-glutamine + H2O + UTP => ADP + CTP + L-glutamate + 2 H+ + phosphate  (cytosol)
   Genes: Photobacterium_sp._A22_bc66__testmultiplegenomes.RAST.CDS.914

5. dihydoorotic acid dehydrogenase (quinone8)
   (S)-dihydroorotate + Ubiquinone-8 => Orotate + Ubiquinol-8  (cytosol)
   Genes: Photobacterium_sp._A22_bc66__testmultiplegenomes.RAST.CDS.2231

6. Orotidine-5-phosphate pyrophosphate phosphoribosyltransferase
   Orotate + 5-Phospho-alpha-D-ribose 1-diphosphate => Orotidine 5-phosphate + Diphosphate  (cytosol)
   Genes: Photobacterium_sp._A22_bc66__testmultiplegenomes.RAST.CDS.536

7. Orotidine-5-Phosphate Decarboxylase, EC 4.1.1.23
   H+ + Orotidine 5-phosphate => CO2 + UMP  (cytosol)
   Genes: Photobacterium_sp._A22_bc66__testmultiplegenomes.RAST.CDS.1516

8. dihydroorotic acid (menaquinone-8)
   (S)-dihydroorotate + Menaquinone 8 => Menaquinol 8 + Orotate  (cytosol)
   Genes: Photobacterium_sp._A22_bc66__testmultiplegenomes.RAST.CDS.2231

9. Uridine Kinase (ATP:Uridine), EC 2.7.1.213, 2.7.1.48
   ATP + Uridine => ADP + H+ + UMP  (cytosol)
   Genes: Photobacterium_sp._A22_bc66__testmultiplegenomes.RAST.CDS.2855

10. cytidine kinase (dCTP:Cytidine)
   Cytidine + dCTP => CMP + dCDP + H+  (cytosol)
   Genes: Photobacterium_sp._A22_bc66__testmultiplegenomes.RAST.CDS.2855

11. cytidine kinase (dUTP:Cytidine)
   Cytidine + dUTP => CMP + dUDP + H+  (cytosol)
   Genes: Photobacterium_sp._A22_bc66__testmultiplegenomes.RAST.CDS.2855

12. cytidine kinase (dATP:Cytidine)
   Cytidine + dATP => CMP + dADP + H+  (cytosol)
   Genes: Photobacterium_sp._A22_bc66__testmultiplegenomes.RAST.CDS.2855

13. cytidine kinase (dGTP:Cytidine)
   Cytidine + dGTP => CMP + dGDP + H+  (cytosol)
   Genes: Photobacterium_sp._A22_bc66__testmultiplegenomes.RAST.CDS.2855

14. cytidine kinase (dTTP:Cytidine)
   Cytidine + dTTP => CMP + dTDP + H+  (cytosol)
   Genes: Photobacterium_sp._A22_bc66__testmultiplegenomes.RAST.CDS.2855

15. uridine kinase (GTP:Uridine), EC 2.7.1.48
   GTP + Uridine => GDP + H+ + UMP  (cytosol)
   Genes: Photobacterium_sp._A22_bc66__testmultiplegenomes.RAST.CDS.2855

16. uridine kinase (ITP:Uridine), EC 2.7.1.48
   ITP(3-) + Uridine => H+ + IDP(3-) + UMP  (cytosol)
   Genes: Photobacterium_sp._A22_bc66__testmultiplegenomes.RAST.CDS.2855

17. uridine kinase (UTP:Uridine)
   Uridine + UTP => H+ + UDP + UMP  (cytosol)
   Genes: Photobacterium_sp._A22_bc66__testmultiplegenomes.RAST.CDS.2855

18. uridine kinase (dCTP:Uridine)
   dCTP + Uridine => dCDP + H+ + UMP  (cytosol)
   Genes: Photobacterium_sp._A22_bc66__testmultiplegenomes.RAST.CDS.2855

19. uridine kinase (dUTP:Uridine)
   dUTP + Uridine => dUDP + H+ + UMP  (cytosol)
   Genes: Photobacterium_sp._A22_bc66__testmultiplegenomes.RAST.CDS.2855

20. uridine kinase (dATP:Uridine)
   dATP + Uridine => dADP + H+ + UMP  (cytosol)
   Genes: Photobacterium_sp._A22_bc66__testmultiplegenomes.RAST.CDS.2855

21. uridine kinase (dGTP:Uridine)
   dGTP + Uridine => dGDP + H+ + UMP  (cytosol)
   Genes: Photobacterium_sp._A22_bc66__testmultiplegenomes.RAST.CDS.2855

22. uridine kinase (dTTP:Uridine)
   dTTP + Uridine => dTDP + H+ + UMP  (cytosol)
   Genes: Photobacterium_sp._A22_bc66__testmultiplegenomes.RAST.CDS.2855